One subsystem of Generated by homology with MetaCyc database (JunGeng/Microbiota-D3), a genome-scale metabolic model of Ruminococcus sp.: 3 reactions and 4 genes.

1. gallate decarboxylase, EC 4.1.1.59
   gallate + H+ <-> CO2 + pyrogallol  (system)
   Genes: YP_007782233.1 or YP_007782234.1

2. acetate kinase, EC 2.7.2.1
   acetate + ATP <-> acetyl phosphate + ADP  (system)
   Genes: YP_007783035.1

3. phosphate acetyltransferase;phosphotransacetylase, EC 2.3.1.8
   acetyl-CoA + phosphate <-> acetyl phosphate + coenzyme A  (system)
   Genes: YP_007783036.1

Genes: YP_007782233.1, YP_007782234.1, YP_007783035.1, YP_007783036.1

Subsystem: gallate degradation III (anaerobic)